One subsystem of AGORA2 Lactobacillus plantarum WCFS1, a genome-scale metabolic model of Lactobacillus plantarum WCFS1, version 2.01: 8 reactions.
Reactions are grouped by the subsystem they have in other AGORA2 strains.

1. Glycochenodeoxycholate hydrolysis by bile salt hydrolase (EC 3.5.1.24)
   glycochenodeoxycholate + Water => chenodeoxycholate + Glycine + proton  (extracellular)

2. Glycocholate hydrolysis by bile salt hydrolase (EC 3.5.1.24)
   glycocholate + Water => Cholate + Glycine + proton  (extracellular)

3. Glycodeoxycholate hydrolysis by bile salt hydrolase (EC 3.5.1.24)
   Glycodeoxycholic Acid + Water => deoxycholic acid + Glycine + proton  (extracellular)

4. Glycolithocholate hydrolysis by bile salt hydrolase (EC 3.5.1.24)
   glycolithocholate + Water => lithocholate + Glycine  (extracellular)

5. Taurochenodeoxycholate hydrolysis by bile salt hydrolase (EC 3.5.1.24, EC 3.5.1.74)
   Water + taurochenodeoxycholate => chenodeoxycholate + proton + Taurine  (extracellular)

6. Taurocholate hydrolysis by bile salt hydrolase (EC 3.5.1.24)
   Water + taurocholate => Cholate + proton + Taurine  (extracellular)

7. Taurodeoxycholate hydrolysis by bile salt hydrolase (EC 3.5.1.24)
   Water + Taurodeoxycholic acid => deoxycholic acid + Taurine  (extracellular)

8. Taurolithocholate hydrolysis by bile salt hydrolase (EC 3.5.1.24)
   taurolithocholate + Water => lithocholate + Taurine  (extracellular)

Subsystem: Bile acid metabolism